formaldehyde assimilation I (serine pathway) in Dorea longicatena DSM 13814
Subsystem of Generated by homology with MetaCyc database (JunGeng/Microbiota-D3), a genome-scale metabolic model of Dorea longicatena DSM 13814. It holds 4 reactions and 5 genes.

- (R)-glycerate + NAD(P)+ ⇌ NADH-P-OR-NOP + hydroxypyruvate + H+ in the system. hydroxypyruvate reductase;hydroxypyruvate oxidoreductase;hydroxypyruvate reductase Me (EC 1.1.1.81), encoded by NQ508_RS01790 [WP_006427654.1]. Rhea 17908; KEGG R01388.
- L-serine + H4PteGlun ⇌ glycine + (-)CH2H4folate + H2O in the system. serine hydroxymethyltransferase;5,10-methylenetetrahydrofolate:glycine hydroxymethyltransferase (EC 2.1.2.1), encoded by glyA [WP_006427031.1] or NQ508_RS08860 [WP_006428873.1]. Rhea 15484; KEGG R00945.
- ATP + (R)-glycerate → 2-phospho-D-glycerate + ADP + H+ in the system. glycerate 2-kinase (EC 2.7.1.165), encoded by NQ508_RS02110 [WP_044919309.1]. Rhea 27378; KEGG R08572.
- 2-phospho-D-glycerate ⇌ phosphoenolpyruvate + H2O in the system. enolase;phosphoglycerate enolase;phosphopyruvate hydratase (EC 4.2.1.11), encoded by eno [WP_006428083.1] or eno [WP_022415943.1]. Rhea 10167; KEGG R00658.